Path2Models BMID000000140271: Dioxin degradation
Organism: Ferrimonas balearica (strain DSM 9799 / CCM 4581 / PAT)
1 reaction and 2 genes.
The model assigns no subsystems; reactions are grouped by the KEGG pathway of their KEGG reaction, so a group may be only a fragment of its pathway. Arrows are two-way because the pipeline did not curate directions.

1. acetaldehyde:NAD+ oxidoreductase (CoA-acetylating) (MNXR353_i), EC 1.2.1.10
   H(+) + NADH(2-) + acetyl-CoA(4-) ⇌ CoA + acetaldehyde + NAD(+)  (intracellular)
   Genes: adhE or MetaCyc_GHY2_1539_MONOMER
   KEGG R00228